Chondroitin / heparan sulfate biosynthesis in Homo sapiens
Subsystem of blankName (saracardoso/Metabolic_Models), a genome-scale metabolic model of Homo sapiens. It holds 45 reactions and 44 genes.

- [protein]-L-serine + UDP-xylose -> H+ + UDP + Xyl-L-Ser-[protein] in the endoplasmic reticulum. MAR07200 (EC 2.4.2.26), encoded by XYLT2 or XYLT1.
- UDP-galactose + Xyl-L-Ser-[protein] -> Gal-Xyl-L-Ser-[protein] + H+ + UDP in the Golgi apparatus. MAR07202 (EC 2.4.1.133), encoded by B4GALT7.
- Gal-Xyl-L-Ser-[protein] + UDP-galactose -> Gal2-Xyl-L-Ser-[protein] + H+ + UDP in the Golgi apparatus. MAR07203 (EC 2.4.1.134), encoded by B3GALT6.
- Gal2-Xyl-L-Ser-[protein] + UDP-glucuronate -> 3-beta-D-glucuronosyl-3-beta-D-galactosyl-4-beta-D-galactosyl-O-beta-D-xylosylprotein + H+ + UDP in the Golgi apparatus. MAR07205 (EC 2.4.1.135), encoded by B3GAT1 or B3GAT2 or B3GAT3.
- 3-beta-D-glucuronosyl-3-beta-D-galactosyl-4-beta-D-galactosyl-O-beta-D-xylosylprotein + UDP-N-acetyl-D-galactosamine -> chondroitin sulfate precursor (GalNAc-GlcA-(Gal)2-Xyl-L-Ser (protein)) + H+ + UDP in the Golgi apparatus. MAR07206 (EC 2.4.1.174), encoded by CSGALNACT1 or CSGALNACT2.
- chondroitin sulfate precursor (GalNAc-GlcA-(Gal)2-Xyl-L-Ser (protein)) + 2 PAPS -> chondroitin sulfate A (GalNAc4S-GlcA), B (IdoA2S-GalNAc4S), and E (GalNAc4,6diS-GlcA), precursor 1 + 2 H+ + 2 PAP in the Golgi apparatus. MAR07491 (EC 2.8.2.5, 2.8.2.35), encoded by CHST12 or CHST14 or CHST11 or CHST13.
- chondroitin sulfate A (GalNAc4S-GlcA), B (IdoA2S-GalNAc4S), and E (GalNAc4,6diS-GlcA), precursor 1 + 2 PAPS -> chondroitin sulfate E (GalNAc4,6diS-GlcA), precursor 2 + 2 H+ + 2 PAP in the Golgi apparatus. MAR07492 (EC 2.8.2.17), encoded by CHST7.
- chondroitin sulfate E (GalNAc4,6diS-GlcA), precursor 2 + UDP-glucuronate -> chondroitin sulfate E (GalNAc4,6diS-GlcA), precursor 3 + H+ + UDP in the Golgi apparatus. MAR07493 (EC 2.4.1.175, 2.4.1.226), encoded by CHPF2 or CHPF or CHSY1 or CHSY3.
- chondroitin sulfate E (GalNAc4,6diS-GlcA), precursor 3 + UDP-N-acetylglucosamine -> chondroitin sulfate E (GalNAc4,6diS-GlcA), precursor 4 + H+ + UDP in the Golgi apparatus. MAR07494 (EC 2.4.1.226), encoded by CHPF or CHSY1 or CSGALNACT1 or CSGALNACT2 or CHSY3.
- chondroitin sulfate E (GalNAc4,6diS-GlcA), precursor 4 + PAPS -> chondroitin sulfate E (GalNAc4,6diS-GlcA), precursor 5a + H+ + PAP in the Golgi apparatus. MAR07551, encoded by CHST12 or CHST14 or CHST11 or CHST13.
- chondroitin sulfate E (GalNAc4,6diS-GlcA), precursor 5a + PAPS -> chondroitin sulfate E (GalNAc4,6diS-GlcA) proteoglycan + H+ + PAP in the Golgi apparatus. MAR07553 (EC 2.8.2.17), encoded by CHST7.
- chondroitin sulfate E (GalNAc4,6diS-GlcA), precursor 4 + PAPS -> chondroitin sulfate E (GalNAc4,6diS-GlcA), precursor 5b + H+ + PAP in the Golgi apparatus. MAR07552 (EC 2.8.2.17, 2.8.2.33), encoded by CHST3 or CHST7 or CHST15. Closed in the default model.
- chondroitin sulfate E (GalNAc4,6diS-GlcA), precursor 5b + PAPS -> chondroitin sulfate E (GalNAc4,6diS-GlcA) proteoglycan + H+ + PAP in the Golgi apparatus. MAR07554, no gene assigned. PMID 10956661. Closed in the default model.
- chondroitin sulfate A (GalNAc4S-GlcA), B (IdoA2S-GalNAc4S), and E (GalNAc4,6diS-GlcA), precursor 1 + UDP-glucuronate -> chondroitin sulfate A (GalNAc4S-GlcA) and B (IdoA2S-GalNAc4S), precursor 2 + H+ + UDP in the Golgi apparatus. MAR07495 (EC 2.4.1.175, 2.4.1.226), encoded by CHPF2 or CHPF or CHSY1 or CHSY3.
- chondroitin sulfate A (GalNAc4S-GlcA) and B (IdoA2S-GalNAc4S), precursor 2 + UDP-N-acetylglucosamine -> chondroitin sulfate A (GalNAc4S-GlcA) and B (IdoA2S-GalNAc4S), precursor 3 + H+ + UDP in the Golgi apparatus. MAR07496 (EC 2.4.1.226), encoded by CHPF or CHSY1 or CSGALNACT1 or CSGALNACT2 or CHSY3.
- chondroitin sulfate A (GalNAc4S-GlcA) and B (IdoA2S-GalNAc4S), precursor 3 -> chondroitin sulfate B (IdoA2S-GalNAc4S), precursor 4 in the Golgi apparatus. MAR07497, no gene assigned.
- chondroitin sulfate B (IdoA2S-GalNAc4S), precursor 4 + PAPS -> chondroitin sulfate B (IdoA2S-GalNAc4s), precursor 5 + H+ + PAP in the Golgi apparatus. MAR07509 (EC 2.8.2.5, 2.8.2.35), encoded by CHST12 or CHST14 or CHST11 or CHST13.
- chondroitin sulfate B (IdoA2S-GalNAc4s), precursor 5 + PAPS -> chondroitin sulfate B - dermatan sulfate (IdoA2S-GalNAc4S) proteoglycan + H+ + PAP in the Golgi apparatus. MAR07510 (EC 5.1.3.19, 2.8.2.-), encoded by DSE or UST.
- chondroitin sulfate A (GalNAc4S-GlcA) and B (IdoA2S-GalNAc4S), precursor 3 + PAPS -> chondroitin sulfate A (GalNAc4S-GlcA) proteoglycan + H+ + PAP in the Golgi apparatus. MAR07498, encoded by CHST12 or CHST14 or CHST11 or CHST13. Closed in the default model.
- chondroitin sulfate precursor (GalNAc-GlcA-(Gal)2-Xyl-L-Ser (protein)) + 2 PAPS -> chondroitin sulfate C (GalNAc6S-GlcA) and D (GlcNAc6S-GlcA2S), precursor 1 + 2 H+ + 2 PAP in the Golgi apparatus. MAR07519 (EC 2.8.2.17, 2.8.2.33), encoded by CHST3 or CHST7 or CHST15.
- chondroitin sulfate C (GalNAc6S-GlcA) and D (GlcNAc6S-GlcA2S), precursor 1 + 2 PAPS -> chondroitin sulfate E (GalNAc4,6diS-GlcA), precursor 2 + 2 H+ + 2 PAP in the Golgi apparatus. MAR07490, no gene assigned. Closed in the default model.
- chondroitin sulfate C (GalNAc6S-GlcA) and D (GlcNAc6S-GlcA2S), precursor 1 + UDP-glucuronate -> chondroitin sulfate C (GalNAc6S-GlcA), precursor 2 + H+ + UDP in the Golgi apparatus. MAR07520 (EC 2.4.1.175, 2.4.1.226), encoded by CHPF2 or CHPF or CHSY1 or CHSY3. Closed in the default model.
- chondroitin sulfate C (GalNAc6S-GlcA), precursor 2 + UDP-N-acetylglucosamine -> chondroitin sulfate C (GalNAc6S-GlcA), precursor 3 + H+ + UDP in the Golgi apparatus. MAR07521 (EC 2.4.1.226), encoded by CHPF or CHSY1 or CSGALNACT1 or CSGALNACT2 or CHSY3. Closed in the default model.
- chondroitin sulfate C (GalNAc6S-GlcA), precursor 3 + PAPS -> chondroitin sulfate C (GalNAc6S-GlcA) proteoglycan + H+ + PAP in the Golgi apparatus. MAR07522 (EC 2.8.2.17, 2.8.2.33), encoded by CHST3 or CHST7 or CHST15. Closed in the default model.
- chondroitin sulfate C (GalNAc6S-GlcA) and D (GlcNAc6S-GlcA2S), precursor 1 + PAPS -> chondroitin sulfate D (GlcNAc6S-GlcA2S) precursor 2 + H+ + PAP in the Golgi apparatus. MAR07534 (EC 2.8.2.-), encoded by UST.
- chondroitin sulfate D (GlcNAc6S-GlcA2S) precursor 2 + UDP-glucuronate -> chondroitin sulfate D (GlcNAc6S-GlcA2S), precursor 3 + H+ + UDP in the Golgi apparatus. MAR07535 (EC 2.4.1.175, 2.4.1.226), encoded by CHPF2 or CHPF or CHSY1 or CHSY3.
- chondroitin sulfate D (GlcNAc6S-GlcA2S), precursor 3 + UDP-N-acetylglucosamine -> chondroitin sulfate D (GlcNAc6S-GlcA2S), precursor 4 + H+ + UDP in the Golgi apparatus. MAR07536 (EC 2.4.1.226), encoded by CHPF or CHSY1 or CSGALNACT1 or CSGALNACT2 or CHSY3.
- chondroitin sulfate D (GlcNAc6S-GlcA2S), precursor 4 + PAPS -> chondroitin sulfate D (GlcNAc6S-GlcA2S), precursor 5 + H+ + PAP in the Golgi apparatus. MAR07537 (EC 2.8.2.17, 2.8.2.33), encoded by CHST3 or CHST7 or CHST15.
- chondroitin sulfate D (GlcNAc6S-GlcA2S), precursor 5 + PAPS -> chondroitin sulfate D (GlcNAc6S-GlcA2S) proteoglycan + H+ + PAP in the Golgi apparatus. MAR07538 (EC 2.8.2.-), encoded by UST.
- 3-beta-D-glucuronosyl-3-beta-D-galactosyl-4-beta-D-galactosyl-O-beta-D-xylosylprotein + UDP-N-acetylglucosamine -> H+ + heparan sulfate, precursor 1 + UDP in the Golgi apparatus. MAR07207 (EC 2.4.1.223), encoded by EXTL3 or EXTL2.
- heparan sulfate, precursor 1 + UDP-glucuronate -> H+ + heparan sulfate, precursor 2 + UDP in the Golgi apparatus. MAR07208 (EC 2.4.1.224, 2.4.1.225), encoded by EXT2 and EXT1.
- heparan sulfate, precursor 2 + UDP-N-acetylglucosamine -> H+ + heparan sulfate, precursor 3 + UDP in the Golgi apparatus. MAR07209 (EC 2.4.1.223, 2.4.1.224, 2.4.1.225), encoded by (EXT2 and EXT1) or EXTL3 or EXTL1.
- heparan sulfate, precursor 3 + UDP-glucuronate -> H+ + heparan sulfate, precursor 4 + UDP in the Golgi apparatus. MAR07210 (EC 2.4.1.224, 2.4.1.225), encoded by EXT2 and EXT1.
- heparan sulfate, precursor 4 + UDP-N-acetylglucosamine -> H+ + heparan sulfate, precursor 5 + UDP in the Golgi apparatus. MAR07211 (EC 2.4.1.223, 2.4.1.224, 2.4.1.225), encoded by (EXT2 and EXT1) or EXTL3 or EXTL1.
- heparan sulfate, precursor 5 + UDP-glucuronate -> H+ + heparan sulfate, precursor 6 + UDP in the Golgi apparatus. MAR07212 (EC 2.4.1.224, 2.4.1.225), encoded by EXT2 and EXT1.
- heparan sulfate, precursor 6 + UDP-N-acetylglucosamine -> H+ + heparan sulfate, precursor 7 + UDP in the Golgi apparatus. MAR07213 (EC 2.4.1.223, 2.4.1.224, 2.4.1.225), encoded by (EXT2 and EXT1) or EXTL3 or EXTL1.
- heparan sulfate, precursor 7 + UDP-glucuronate -> H+ + heparan sulfate, precursor 8 + UDP in the Golgi apparatus. MAR07214 (EC 2.4.1.224, 2.4.1.225), encoded by EXT2 and EXT1.
- heparan sulfate, precursor 8 + UDP-N-acetylglucosamine -> H+ + heparan sulfate, precursor 9 + UDP in the Golgi apparatus. MAR07215 (EC 2.4.1.223, 2.4.1.224, 2.4.1.225), encoded by (EXT2 and EXT1) or EXTL3 or EXTL1.
- 4 H2O + heparan sulfate, precursor 9 + 4 PAPS -> 4 acetate + 4 H+ + heparan sulfate, precursor 10 + 4 PAP in the Golgi apparatus. MAR07216 (EC 2.8.2.8), encoded by NDST1 or NDST4 or NDST3 or NDST2 or ENSG00000272916.
- heparan sulfate, precursor 10 -> heparan sulfate, precursor 11 in the Golgi apparatus. MAR07217 (EC 5.1.3.17), encoded by GLCE.
- heparan sulfate, precursor 11 + 2 PAPS -> 2 H+ + heparan sulfate, precursor 12 + 2 PAP in the Golgi apparatus. MAR07218 (EC 2.8.2.-), encoded by HS2ST1.
- heparan sulfate, precursor 12 + 3 PAPS -> 3 H+ + heparan sulfate, precursor 13 + 3 PAP in the Golgi apparatus. MAR07219 (EC 2.8.2.-), encoded by HS6ST1 or HS6ST2 or HS6ST3.
- heparan sulfate, precursor 13 + PAPS -> H+ + heparan sulfate, precursor 14 + PAP in the Golgi apparatus. MAR07220 (EC 2.8.2.23), encoded by HS3ST1 or HS3ST4 or HS3ST5.
- heparan sulfate, precursor 14 + PAPS -> H+ + heparan sulfate, precursor 15 + PAP in the Golgi apparatus. MAR07221 (EC 2.8.2.23, 2.8.2.29), encoded by HS3ST2 or HS3ST4 or HS3ST5.
- heparan sulfate, precursor 15 + PAPS -> H+ + heparan sulfate proteoglycan + PAP in the Golgi apparatus. MAR07222 (EC 2.8.2.23, 2.8.2.30), encoded by HS3ST1 or HS3ST3B1 or HS3ST3A1 or HS3ST6 or HS3ST4 or HS3ST5.

Genes: XYLT2, XYLT1, B4GALT7, B3GALT6, B3GAT1, B3GAT2, B3GAT3, CSGALNACT1, CSGALNACT2, EXTL3, EXTL2, EXT2, EXT1, EXTL1, NDST1, NDST4, NDST3, NDST2, ENSG00000272916, GLCE, HS2ST1, HS6ST1, HS6ST2, HS6ST3, HS3ST1, HS3ST4, HS3ST5, HS3ST2, HS3ST3B1, HS3ST3A1, HS3ST6, CHST12, CHST14, CHST11, CHST13, CHST7, CHPF2, CHPF, CHSY1, CHSY3, DSE, UST, CHST3, CHST15